Model Exported from COBRA Toolbox (emilpaulitz/PCM): MetaCyc:L-tryptophan biosynthesis
Organism: an organism or community that the file does not name
13 reactions and 10 genes.

reaction | equation | compartment | EC | gene rule | PMID
Chorismate pyruvate-lyase (amino-accepting) | Glutamine + Chorismate → Pyruvate + Glutamate + H+, proton + Anthranilate | chloroplast | 4.1.3.27 | ATKyr_1_2G30290 and ATKyr_1_3G51030 and ATKyr_1_5G56670 | -
(1S,2R)-1-C-(indol-3-yl)glycerol 3-phosphate D-glyceraldehyde-3-phosphate-lyase (reversible) | 2 H+, proton + Glyceraldehyde 3-phosphate + Indole → Indoleglycerol phosphate | chloroplast | 4.2.1.20 | ATKyr_1_3G49810 and ATKyr_1_4G34360 | -
(1S,2R)-1-C-(indol-3-yl)glycerol 3-phosphate D-glyceraldehyde-3-phosphate-lyase | Indoleglycerol phosphate → 2 H+, proton + Glyceraldehyde 3-phosphate + Indole | chloroplast | 4.2.1.20 | ATKyr_1_3G49810 and ATKyr_1_4G34360 | -
(1S,2R)-1-C-(indol-3-yl)glycerol 3-phosphate D-glyceraldehyde-3-phosphate-lyase (reversible) | 2 H+, proton + Glyceraldehyde 3-phosphate + Indole → Indoleglycerol phosphate | chloroplast | 4.2.1.20 | ATKyr_1_3G49810 and ATKyr_1_5G53640 | -
(1S,2R)-1-C-(indol-3-yl)glycerol 3-phosphate D-glyceraldehyde-3-phosphate-lyase | Indoleglycerol phosphate → 2 H+, proton + Glyceraldehyde 3-phosphate + Indole | chloroplast | 4.2.1.20 | ATKyr_1_3G49810 and ATKyr_1_5G53640 | -
N-(5-Phospho-beta-D-ribosyl)anthranilate ketol-isomerase | 3 H+, proton + N-(5-Phospho-D-ribosyl)anthranilate → 1-(2-Carboxyphenylamino)-1-deoxy-D-ribulose 5-phosphate | chloroplast | 5.3.1.24 | ATKyr_1_1G36220 | -
1-(2-Carboxyphenylamino)-1-deoxy-D-ribulose-5-phosphate carboxy-lyase(cyclizing) | 1-(2-Carboxyphenylamino)-1-deoxy-D-ribulose 5-phosphate → H2O, water + Indoleglycerol phosphate + CO2, carbon dioxide | chloroplast | 4.1.1.48 | - | -
N-(5-Phospho-beta-D-ribosyl)anthranilate ketol-isomerase | 3 H+, proton + N-(5-Phospho-D-ribosyl)anthranilate → 1-(2-Carboxyphenylamino)-1-deoxy-D-ribulose 5-phosphate | chloroplast | 5.3.1.24 | ATKyr_1_5G14320 | -
L-serine hydro-lyase (adding indole; L-tryptophan-forming) | Indole + Serine → H2O, water + L-Tryptophan | chloroplast | 4.2.1.20 | ATKyr_1_3G49810 and ATKyr_1_4G34360 | -
L-serine hydro-lyase (adding indole; L-tryptophan-forming) | Indole + Serine → H2O, water + L-Tryptophan | chloroplast | 4.2.1.20 | ATKyr_1_3G49810 and ATKyr_1_5G53640 | -
N-(5-Phospho-D-ribosyl)anthranilate:pyrophosphate phosphoribosyl-transferase (reversible) | Anthranilate + 5-Phosphoribosyl 1-pyrophosphate → Diphosphate, Pyrophosphate + N-(5-Phospho-D-ribosyl)anthranilate | chloroplast | 2.4.2.18 | ATKyr_1_5G25640 | -
N-(5-Phospho-D-ribosyl)anthranilate:pyrophosphate phosphoribosyl-transferase | Diphosphate, Pyrophosphate + N-(5-Phospho-D-ribosyl)anthranilate → Anthranilate + 5-Phosphoribosyl 1-pyrophosphate | chloroplast | 2.4.2.18 | ATKyr_1_5G25640 | -
Chorismate pyruvate-lyase (amino-accepting) | Glutamine + Chorismate → Pyruvate + Glutamate + H+, proton + Anthranilate | chloroplast | 4.1.3.27 | ATKyr_1_2G30290 and ATKyr_1_5G56670 and At5g05730 | -